One subsystem of bin23.mdl (vicru93/Community-scale-metabolic-modelling-in-AD), a genome-scale metabolic model of an organism or community that the file does not name: 4 reactions.
The model file names no subsystems; reactions are grouped by the subsystem or pathway that their identifiers have in BiGG, VMH, KEGG or MetaCyc, so a group may be only a fragment of its pathway.

- 1-4-Dihydroxy-2-naphthoate + Farnesylfarnesylgeraniol → 2-Demethylmenaquinol 8 + CO2 + PPi in the cytosol. 1,4-dihydroxy-2-naphthoate octaprenyltransferase (EC 2.5.1.74), no gene assigned.
- S-Adenosyl-L-methionine + 2-Demethylmenaquinol 8 → S-Adenosyl-homocysteine + H+ + Menaquinol 8 in the cytosol. S-adenosylmethione:2-demthylmenaquinole methyltransferase (menaquinone 8) (EC 2.1.1.163), no gene assigned.
- 2-Octaprenyl-3-methyl-5-hydroxy-6-methoxy-1,4-benzoquinol + S-Adenosyl-L-methionine → S-Adenosyl-homocysteine + H+ + Ubiquinol-8 in the cytosol. 5-demethylubiquinone-8 methyltransferase (EC 2.1.1.64), no gene assigned.
- S-Adenosyl-L-methionine + 2-Octaprenyl-6-methoxy-1,4-benzoquinol → S-Adenosyl-homocysteine + H+ + 2-Octaprenyl3-methyl-6-methoxy- 1,4-benzoquinol in the cytosol. 2-Octaprenyl-6-methoxy-benzoquinol methylase (EC 2.1.1.201), no gene assigned.

Subsystem: superpathway of chorismate metabolism